Metabolic pathways - Corynebacterium diphtheriae NCTC 13129 (part 2 of 5)
KEGG pathway cdi01100
Organism: Corynebacterium diphtheriae NCTC 13129 (Prokaryotes > Bacteria > Actinomycetota > Corynebacterium)
The steps and any description are KEGG's general ones. This genome's genes are matched to them by orthology.

C5 isoprenoid biosynthesis, non-mevalonate pathway (module M00096, complete in this genome):
1) D-Glyceraldehyde 3-phosphate + Pyruvate <=> 1-Deoxy-D-xylulose 5-phosphate. Pyruvate + D-Glyceraldehyde 3-phosphate <=> 1-Deoxy-D-xylulose 5-phosphate + CO2 (R05636, EC 2.2.1.7). Catalysed by 1-deoxy-D-xylulose-5-phosphate synthase: dxs (DIP1397).
2) 1-Deoxy-D-xylulose 5-phosphate <=> 2-C-Methyl-D-erythritol 4-phosphate. 2-C-Methyl-D-erythritol 4-phosphate + NADP+ <=> 1-Deoxy-D-xylulose 5-phosphate + NADPH + H+ (R05688, EC 1.1.1.267). Catalysed by 1-deoxy-D-xylulose-5-phosphate reductoisomerase: dxr (DIP1500).
3) 2-C-Methyl-D-erythritol 4-phosphate <=> 4-(Cytidine 5'-diphospho)-2-C-methyl-D-erythritol. 2-C-Methyl-D-erythritol 4-phosphate + CTP <=> 4-(Cytidine 5'-diphospho)-2-C-methyl-D-erythritol + Diphosphate (R05633, EC 2.7.7.60). Catalysed by 2-C-methyl-D-erythritol 4-phosphate cytidylyltransferase: DIP1973.
4) 4-(Cytidine 5'-diphospho)-2-C-methyl-D-erythritol <=> 2-Phospho-4-(cytidine 5'-diphospho)-2-C-methyl-D-erythritol. 4-(Cytidine 5'-diphospho)-2-C-methyl-D-erythritol + ATP <=> 2-Phospho-4-(cytidine 5'-diphospho)-2-C-methyl-D-erythritol + ADP (R05634, EC 2.7.1.148). Catalysed by 4-diphosphocytidyl-2-C-methyl-D-erythritol kinase: DIP0876.
5) 2-Phospho-4-(cytidine 5'-diphospho)-2-C-methyl-D-erythritol <=> 2-C-Methyl-D-erythritol 2,4-cyclodiphosphate. 2-Phospho-4-(cytidine 5'-diphospho)-2-C-methyl-D-erythritol <=> 2-C-Methyl-D-erythritol 2,4-cyclodiphosphate + CMP (R05637, EC 4.6.1.12). Catalysed by 2-C-methyl-D-erythritol 2,4-cyclodiphosphate synthase: DIP1972.
6) 2-C-Methyl-D-erythritol 2,4-cyclodiphosphate <=> 1-Hydroxy-2-methyl-2-butenyl 4-diphosphate. 2-C-Methyl-D-erythritol 2,4-cyclodiphosphate + 2 Reduced ferredoxin <=> 1-Hydroxy-2-methyl-2-butenyl 4-diphosphate + H2O + 2 Oxidized ferredoxin (R08689, EC 1.17.7.1). Catalysed by (E)-4-hydroxy-3-methylbut-2-enyl-diphosphate synthase: gcpE (DIP1498). Alternatively: 1-Hydroxy-2-methyl-2-butenyl 4-diphosphate + H2O + Oxidized flavodoxin <=> 2-C-Methyl-D-erythritol 2,4-cyclodiphosphate + Reduced flavodoxin (R10859, EC 1.17.7.3). Catalysed by (E)-4-hydroxy-3-methylbut-2-enyl-diphosphate synthase: gcpE.
7) 1-Hydroxy-2-methyl-2-butenyl 4-diphosphate <=> Isopentenyl diphosphate. 1-Hydroxy-2-methyl-2-butenyl 4-diphosphate + 2 Reduced ferredoxin + 2 H+ <=> Isopentenyl diphosphate + 2 Oxidized ferredoxin + H2O (R05884, EC 1.17.7.4). Catalysed by 4-hydroxy-3-methylbut-2-en-1-yl diphosphate reductase: lytB (DIP0943).
8) Isopentenyl diphosphate <=> Dimethylallyl diphosphate (R01123, EC 5.3.3.2). Catalysed by isopentenyl-diphosphate Delta-isomerase: idi (DIP1730).

Heme biosynthesis, bacteria, glutamyl-tRNA => coproporphyrin III => heme (module M00926, complete in this genome):
1) L-Glutamyl-tRNA(Glu) <=> (S)-4-Amino-5-oxopentanoate. L-Glutamyl-tRNA(Glu) + NADPH + H+ <=> (S)-4-Amino-5-oxopentanoate + tRNA(Glu) + NADP+ (R04109, EC 1.2.1.70). Catalysed by glutamyl-tRNA reductase: DIP0400.
2) (S)-4-Amino-5-oxopentanoate <=> 5-Aminolevulinate. 5-Aminolevulinate <=> (S)-4-Amino-5-oxopentanoate (R02272, EC 5.4.3.8). Catalysed by glutamate-1-semialdehyde 2,1-aminomutase: hemL (DIP0409).
3) 5-Aminolevulinate <=> Porphobilinogen. 2 5-Aminolevulinate <=> Porphobilinogen + 2 H2O (R00036, EC 4.2.1.24). Catalysed by porphobilinogen synthase: hemB (DIP0403).
4) Porphobilinogen <=> Hydroxymethylbilane. 4 Porphobilinogen + H2O <=> Hydroxymethylbilane + 4 Ammonia (R00084, EC 2.5.1.61). Catalysed by hydroxymethylbilane synthase: hemC (DIP0401).
5) Hydroxymethylbilane <=> Uroporphyrinogen III. Hydroxymethylbilane <=> Uroporphyrinogen III + H2O (R03165, EC 4.2.1.75). Catalysed by uroporphyrinogen III methyltransferase / synthase: DIP0402.
6) Uroporphyrinogen III <=> Coproporphyrinogen III. Uroporphyrinogen III <=> Coproporphyrinogen III + 4 CO2 (R03197, EC 4.1.1.37). Catalysed by uroporphyrinogen decarboxylase: hemE (DIP0407).
7) Coproporphyrinogen III <=> Coproporphyrin III. Coproporphyrinogen III + 3 Oxygen <=> Coproporphyrin III + 3 Hydrogen peroxide (R04178, EC 1.3.3.15). Catalysed by protoporphyrinogen/coproporphyrinogen III oxidase: hemG (DIP0408).
8) Coproporphyrin III <=> Fe-coproporphyrin III. Fe-coproporphyrin III + 2 H+ <=> Coproporphyrin III + Fe2+ (R11329, EC 4.99.1.9). Catalysed by protoporphyrin/coproporphyrin ferrochelatase: DIP1280.
9) Fe-coproporphyrin III <=> Heme. Fe-coproporphyrin III + 2 Hydrogen peroxide <=> Heme + 2 CO2 + 4 H2O (R11522, EC 1.3.98.5). Catalysed by hydrogen peroxide-dependent heme synthase: DIP1394.

Deoxyribonucleotide biosynthesis, ADP/GDP/CDP/UDP => dATP/dGTP/dCTP/dUTP (module M00053, complete in this genome):
1) ADP <=> dADP. dADP + Thioredoxin disulfide + H2O <=> Thioredoxin + ADP (R02017, EC 1.17.4.1). Catalysed by ribonucleoside-diphosphate reductase alpha chain: nrdE (DIP1867); ribonucleoside-diphosphate reductase beta chain: nrdF1 (DIP1865), nrdF2 (DIP1924).
2) dADP <=> dATP. ATP + dADP <=> ADP + dATP (R01137, EC 2.7.4.6). Catalysed by nucleoside-diphosphate kinase: ndk (DIP1783).
3) New starting compound: GDP <=> dGDP. dGDP + Thioredoxin disulfide + H2O <=> GDP + Thioredoxin (R02019, EC 1.17.4.1). Catalysed by ribonucleoside-diphosphate reductase alpha chain: nrdE; ribonucleoside-diphosphate reductase beta chain: nrdF1, nrdF2.
4) dGDP <=> dGTP. ATP + dGDP <=> ADP + dGTP (R01857, EC 2.7.4.6). Catalysed by nucleoside-diphosphate kinase: ndk.
5) New starting compound: CDP <=> dCDP. dCDP + Thioredoxin disulfide + H2O <=> Thioredoxin + CDP (R02024, EC 1.17.4.1). Catalysed by ribonucleoside-diphosphate reductase alpha chain: nrdE; ribonucleoside-diphosphate reductase beta chain: nrdF1, nrdF2.
6) dCDP <=> dCTP. ATP + dCDP <=> ADP + dCTP (R02326, EC 2.7.4.6). Catalysed by nucleoside-diphosphate kinase: ndk.
7) New starting compound: UDP <=> dUDP. dUDP + Thioredoxin disulfide + H2O <=> Thioredoxin + UDP (R02018, EC 1.17.4.1). Catalysed by ribonucleoside-diphosphate reductase alpha chain: nrdE; ribonucleoside-diphosphate reductase beta chain: nrdF1, nrdF2.
8) dUDP <=> dUTP. ATP + dUDP <=> ADP + dUTP (R02331, EC 2.7.4.6). Catalysed by nucleoside-diphosphate kinase: ndk.

Shikimate pathway, phosphoenolpyruvate + erythrose-4P => chorismate (module M00022, complete in this genome):
1) Phosphoenolpyruvate + D-Erythrose 4-phosphate <=> 2-Dehydro-3-deoxy-D-arabino-heptonate 7-phosphate. Phosphoenolpyruvate + D-Erythrose 4-phosphate + H2O <=> 2-Dehydro-3-deoxy-D-arabino-heptonate 7-phosphate + Orthophosphate (R01826, EC 2.5.1.54). Catalysed by 3-deoxy-7-phosphoheptulonate synthase: aroH (DIP1616).
2) 2-Dehydro-3-deoxy-D-arabino-heptonate 7-phosphate <=> 3-Dehydroquinate. 2-Dehydro-3-deoxy-D-arabino-heptonate 7-phosphate <=> 3-Dehydroquinate + Orthophosphate (R03083, EC 4.2.3.4). Catalysed by 3-dehydroquinate synthase: aroB (DIP1343).
3) 3-Dehydroquinate <=> 3-Dehydroshikimate. 3-Dehydroquinate <=> 3-Dehydroshikimate + H2O (R03084, EC 4.2.1.10). Catalysed by 3-dehydroquinate dehydratase II: aroQ (DIP1342).
4) 3-Dehydroshikimate <=> Shikimate. Shikimate + NADP+ <=> 3-Dehydroshikimate + NADPH + H+ (R02413, EC 1.1.1.25). Catalysed by shikimate dehydrogenase: DIP1006.
5) Shikimate <=> Shikimate 3-phosphate. ATP + Shikimate <=> ADP + Shikimate 3-phosphate (R02412, EC 2.7.1.71). Catalysed by shikimate kinase: aroK (DIP1344).
6) Shikimate 3-phosphate <=> 5-O-(1-Carboxyvinyl)-3-phosphoshikimate. Phosphoenolpyruvate + Shikimate 3-phosphate <=> Orthophosphate + 5-O-(1-Carboxyvinyl)-3-phosphoshikimate (R03460, EC 2.5.1.19). Catalysed by 3-phosphoshikimate 1-carboxyvinyltransferase: aroA (DIP0706).
7) 5-O-(1-Carboxyvinyl)-3-phosphoshikimate <=> Chorismate. 5-O-(1-Carboxyvinyl)-3-phosphoshikimate <=> Chorismate + Orthophosphate (R01714, EC 4.2.3.5). Catalysed by chorismate synthase: aroC (DIP1345).

Pyrimidine deoxyribonucleotide biosynthesis, UDP => dTTP (module M00938, complete in this genome):
1) UDP <=> dUDP. Reaction R02018 (nrdE, nrdF1, nrdF2), as in step 7 of module M00053.
2) dUDP <=> dUTP. Reaction R02331 (ndk), as in step 8 of module M00053.
3) dUTP <=> dUMP. dUTP + H2O <=> dUMP + Diphosphate (R02100, EC 3.6.1.23). Catalysed by dUTP diphosphatase: dut (DIP1400).
4) dUMP <=> dTMP. dUMP + 5,10-Methylenetetrahydrofolate <=> Dihydrofolate + dTMP (R02101, EC 2.1.1.45). Catalysed by thymidylate synthase: thyA (DIP0825). Alternatively: 5,10-Methylenetetrahydrofolate + dUMP + NADPH + H+ <=> Tetrahydrofolate + dTMP + NADP+ (R06613, EC 2.1.1.148). Catalysed by thymidylate synthase (FAD): DIP1465.
5) dTMP <=> dTDP. ATP + dTMP <=> ADP + dTDP (R02094, EC 2.7.4.9). Catalysed by dTMP kinase: DIP0693.
6) dTDP <=> dTTP. ATP + dTDP <=> ADP + dTTP (R02093, EC 2.7.4.6). Catalysed by nucleoside-diphosphate kinase: ndk.

UDP-MurNAc biosynthesis, Fru-6P => UDP-MurNAc (module M00995, complete in this genome):
1) D-Fructose 6-phosphate <=> D-Glucosamine 6-phosphate. L-Glutamine + D-Fructose 6-phosphate <=> L-Glutamate + D-Glucosamine 6-phosphate (R00768, EC 2.6.1.16). Catalysed by glutamine---fructose-6-phosphate transaminase (isomerizing): glmS (DIP1700).
2) D-Glucosamine 6-phosphate <=> alpha-D-Glucosamine 1-phosphate. alpha-D-Glucosamine 1-phosphate <=> D-Glucosamine 6-phosphate (R02060, EC 5.4.2.10). Catalysed by phosphoglucosamine mutase: DIP0563.
3) alpha-D-Glucosamine 1-phosphate <=> N-Acetyl-alpha-D-glucosamine 1-phosphate. Acetyl-CoA + alpha-D-Glucosamine 1-phosphate <=> CoA + N-Acetyl-alpha-D-glucosamine 1-phosphate (R05332, EC 2.3.1.157). Catalysed by bifunctional UDP-N-acetylglucosamine pyrophosphorylase / glucosamine-1-phosphate N-acetyltransferase: DIP0904.
4) N-Acetyl-alpha-D-glucosamine 1-phosphate <=> UDP-N-acetyl-alpha-D-glucosamine. UTP + N-Acetyl-alpha-D-glucosamine 1-phosphate <=> Diphosphate + UDP-N-acetyl-alpha-D-glucosamine (R00416, EC 2.7.7.23). Catalysed by bifunctional UDP-N-acetylglucosamine pyrophosphorylase / glucosamine-1-phosphate N-acetyltransferase: DIP0904.
5) UDP-N-acetyl-alpha-D-glucosamine <=> UDP-N-acetyl-3-(1-carboxyvinyl)-D-glucosamine. Phosphoenolpyruvate + UDP-N-acetyl-alpha-D-glucosamine <=> UDP-N-acetyl-3-(1-carboxyvinyl)-D-glucosamine + Orthophosphate (R00660, EC 2.5.1.7). Catalysed by UDP-N-acetylglucosamine 1-carboxyvinyltransferase: murA (DIP1887).
6) UDP-N-acetyl-3-(1-carboxyvinyl)-D-glucosamine <=> UDP-N-acetylmuramate. UDP-N-acetylmuramate + NAD+ <=> UDP-N-acetyl-3-(1-carboxyvinyl)-D-glucosamine + NADH + H+ (R03191, EC 1.3.1.98). Catalysed by UDP-N-acetylmuramate dehydrogenase: DIP0384. Alternatively: UDP-N-acetylmuramate + NADP+ <=> UDP-N-acetyl-3-(1-carboxyvinyl)-D-glucosamine + NADPH + H+ (R03192, EC 1.3.1.98). Catalysed by UDP-N-acetylmuramate dehydrogenase: DIP0384.

Tryptophan biosynthesis, chorismate => tryptophan (module M00023, complete in this genome):
1) Chorismate <=> Anthranilate. Chorismate + Ammonia <=> Anthranilate + Pyruvate + H2O (R00985, EC 4.1.3.27). Catalysed by anthranilate synthase component I: trpE (DIP2352); anthranilate synthase component II: trpG (DIP2353). Alternatively: Chorismate + L-Glutamine <=> Anthranilate + Pyruvate + L-Glutamate (R00986, EC 4.1.3.27). Catalysed by anthranilate synthase component I: trpE; anthranilate synthase component II: trpG.
2) Anthranilate <=> N-(5-Phospho-D-ribosyl)anthranilate. N-(5-Phospho-D-ribosyl)anthranilate + Diphosphate <=> Anthranilate + 5-Phospho-alpha-D-ribose 1-diphosphate (R01073, EC 2.4.2.18). Catalysed by anthranilate phosphoribosyltransferase: trpD (DIP2354).
3) N-(5-Phospho-D-ribosyl)anthranilate <=> 1-(2-Carboxyphenylamino)-1-deoxy-D-ribulose 5-phosphate (R03509, EC 5.3.1.24). Catalysed by indole-3-glycerol phosphate synthase / phosphoribosylanthranilate isomerase: trpC1 (DIP2355); phosphoribosyl isomerase A: hisA.
4) 1-(2-Carboxyphenylamino)-1-deoxy-D-ribulose 5-phosphate <=> Indoleglycerol phosphate. 1-(2-Carboxyphenylamino)-1-deoxy-D-ribulose 5-phosphate <=> Indoleglycerol phosphate + CO2 + H2O (R03508, EC 4.1.1.48). Catalysed by indole-3-glycerol phosphate synthase: trpC2 (DIP1555); indole-3-glycerol phosphate synthase / phosphoribosylanthranilate isomerase: trpC1.
5) Indoleglycerol phosphate <=> L-Tryptophan. L-Serine + Indoleglycerol phosphate <=> L-Tryptophan + D-Glyceraldehyde 3-phosphate + H2O (R02722, EC 4.2.1.20). Catalysed by tryptophan synthase alpha chain: trpA (DIP2361); tryptophan synthase beta chain: trpB1 (DIP2351), trpB2 (DIP2360).

Threonine biosynthesis, aspartate => homoserine => threonine (module M00018, complete in this genome):
1) L-Aspartate <=> 4-Phospho-L-aspartate. Reaction R00480 (lysC), as in step 1 of module M00016.
2) 4-Phospho-L-aspartate <=> L-Aspartate 4-semialdehyde. Reaction R02291 (asd), as in step 2 of module M00016.
3) L-Aspartate 4-semialdehyde <=> L-Homoserine. L-Homoserine + NAD+ <=> L-Aspartate 4-semialdehyde + NADH + H+ (R01773, EC 1.1.1.3). Catalysed by homoserine dehydrogenase: thrA (DIP1036). Alternatively: L-Homoserine + NADP+ <=> L-Aspartate 4-semialdehyde + NADPH + H+ (R01775, EC 1.1.1.3). Catalysed by homoserine dehydrogenase: thrA.
4) L-Homoserine <=> O-Phospho-L-homoserine. ATP + L-Homoserine <=> ADP + O-Phospho-L-homoserine (R01771, EC 2.7.1.39). Catalysed by homoserine kinase: thrB (DIP1037).
5) O-Phospho-L-homoserine <=> L-Threonine. O-Phospho-L-homoserine + H2O <=> L-Threonine + Orthophosphate (R01466, EC 4.2.3.1). Catalysed by threonine synthase: thrC (DIP1666).

Mycolic acid biosynthesis, meromycolic acid + alpha-carboxyacyl-CoA + trehalose => TMM => TDM/mAGP/GMM (module M00887, complete in this genome):
1) Very-long-chain acyl-CoA <=> Very-long-chain alpha-carboxyacyl-CoA. ATP + Very-long-chain acyl-CoA + HCO3- <=> ADP + Orthophosphate + Very-long-chain alpha-carboxyacyl-CoA (R13256, EC 6.4.1.-). Catalysed by acetyl-CoA/propionyl-CoA/long-chain acyl-CoA carboxylase, biotin carboxylase, biotin carboxyl carrier protein: accBC (DIP0649); long-chain acyl-CoA carboxylase carboxyl transferase subunit: pccB (DIP2188); propionyl-CoA/long-chain acyl-CoA carboxylase carboxyl transferase subunit: pccB1 (DIP0658), pccB2 (DIP0660); acyl-CoA carboxylase epsilon subunit: DIP0657.
2) New starting compound: Meromycolic acid <=> Meromycoloyl-[acp Pks13]. ATP + Meromycolic acid + Acyl-carrier protein <=> AMP + Diphosphate + Meromycoloyl-[acp Pks13] (R13274, EC 6.2.1.-). Catalysed by fatty acyl-AMP ligase FadD32: DIP2190.
3) Meromycoloyl-[acp Pks13] + Very-long-chain alpha-carboxyacyl-CoA + alpha,alpha-Trehalose <=> Trehalose mycolic-beta-ketoester. Meromycoloyl-[acp] + Very-long-chain alpha-carboxyacyl-CoA + alpha,alpha-Trehalose <=> Trehalose mycolic-beta-ketoester + CoA + CO2 + Acyl-carrier protein (R13275). Catalysed by polyketide synthase 13: DIP2189.
4) Trehalose mycolic-beta-ketoester <=> Trehalose monomycolate. Trehalose monomycolate + NADP+ <=> Trehalose mycolic-beta-ketoester + NADPH + H+ (R13276). Catalysed by mycolic acid reductase: DIP1812.
5) Trehalose monomycolate <=> Trehalose dimycolate. 2 Trehalose monomycolate <=> alpha,alpha-Trehalose + Trehalose dimycolate (R13277, EC 2.3.1.122). Catalysed by diacylglycerol O-acyltransferase / trehalose O-mycolyltransferase / mycolyltransferase Ag85: DIP2194.
6) From the product of step 4: Trehalose monomycolate <=> mAGP. Trehalose monomycolate + AGP <=> alpha,alpha-Trehalose + mAGP (R13278, EC 2.3.1.-). Catalysed by diacylglycerol O-acyltransferase / trehalose O-mycolyltransferase / mycolyltransferase Ag85: DIP2194.
7) From the product of step 4: Trehalose monomycolate + D-Glucose <=> Glucose monomycolate. Trehalose monomycolate + D-Glucose <=> alpha,alpha-Trehalose + Glucose monomycolate (R13280, EC 2.3.1.-). Catalysed by diacylglycerol O-acyltransferase / trehalose O-mycolyltransferase / mycolyltransferase Ag85: DIP2194.

Ornithine biosynthesis, glutamate => ornithine (module M00028, complete in this genome):
1) L-Glutamate <=> N-Acetyl-L-glutamate. Acetyl-CoA + L-Glutamate <=> CoA + N-Acetyl-L-glutamate (R00259, EC 2.3.1.1). Catalysed by glutamate N-acetyltransferase / amino-acid N-acetyltransferase: argJ (DIP1168); N-acetylglutamate synthase: DIP2046.
2) N-Acetyl-L-glutamate <=> N-Acetyl-L-glutamate 5-phosphate. ATP + N-Acetyl-L-glutamate <=> ADP + N-Acetyl-L-glutamate 5-phosphate (R02649, EC 2.7.2.8). Catalysed by acetylglutamate kinase: argB (DIP1169).
3) N-Acetyl-L-glutamate 5-phosphate <=> N-Acetyl-L-glutamate 5-semialdehyde. N-Acetyl-L-glutamate 5-semialdehyde + Orthophosphate + NADP+ <=> N-Acetyl-L-glutamate 5-phosphate + NADPH + H+ (R03443, EC 1.2.1.38). Catalysed by N-acetyl-gamma-glutamyl-phosphate reductase: argC (DIP1167).
4) N-Acetyl-L-glutamate 5-semialdehyde <=> N-Acetylornithine. N-Acetylornithine + 2-Oxoglutarate <=> N-Acetyl-L-glutamate 5-semialdehyde + L-Glutamate (R02283, EC 2.6.1.11). Catalysed by acetylornithine/N-succinyldiaminopimelate aminotransferase: argD.
5) N-Acetylornithine <=> L-Ornithine. N-Acetylornithine + L-Glutamate <=> L-Ornithine + N-Acetyl-L-glutamate (R02282, EC 2.3.1.35). Catalysed by glutamate N-acetyltransferase / amino-acid N-acetyltransferase: argJ.

Guanine ribonucleotide biosynthesis, IMP => GDP,GTP (module M00050, complete in this genome):
1) IMP <=> Xanthosine 5'-phosphate. IMP + NAD+ + H2O <=> Xanthosine 5'-phosphate + NADH + H+ (R01130, EC 1.1.1.205). Catalysed by IMP dehydrogenase: guaB (DIP0580), DIP0581.
2) Xanthosine 5'-phosphate <=> GMP. ATP + Xanthosine 5'-phosphate + Ammonia <=> AMP + Diphosphate + GMP (R01230, EC 6.3.5.2). Catalysed by GMP synthase (glutamine-hydrolysing): guaA (DIP0595), DIP1285. Alternatively: ATP + Xanthosine 5'-phosphate + L-Glutamine + H2O <=> AMP + Diphosphate + GMP + L-Glutamate (R01231, EC 6.3.5.2). Catalysed by GMP synthase (glutamine-hydrolysing): guaA, DIP1285.
3) GMP <=> GDP. ATP + GMP <=> ADP + GDP (R00332, EC 2.7.4.8). Catalysed by guanylate kinase: gmk (DIP1328).
4) GDP <=> GTP. ATP + GDP <=> ADP + GTP (R00330, EC 2.7.4.6). Catalysed by nucleoside-diphosphate kinase: ndk.

NAD biosynthesis, aspartate => quinolinate => NAD (module M00115, complete in this genome):
1) L-Aspartate <=> Iminoaspartate. L-Aspartate + Oxygen <=> Iminoaspartate + Hydrogen peroxide (R00481, EC 1.4.3.16). Catalysed by L-aspartate oxidase: nadB (DIP2258).
2) Iminoaspartate <=> Quinolinate. Quinolinate + 2 H2O + Orthophosphate <=> Iminoaspartate + Glycerone phosphate (R04292, EC 2.5.1.72). Catalysed by quinolinate synthase: nadA (DIP2257).
3) Quinolinate <=> Nicotinate D-ribonucleotide. Nicotinate D-ribonucleotide + Diphosphate + CO2 <=> Quinolinate + 5-Phospho-alpha-D-ribose 1-diphosphate (R03348, EC 2.4.2.19). Catalysed by nicotinate-nucleotide pyrophosphorylase (carboxylating): nadC (DIP2259).
4) Nicotinate D-ribonucleotide <=> Deamino-NAD+. ATP + Nicotinate D-ribonucleotide <=> Diphosphate + Deamino-NAD+ (R03005, EC 2.7.7.18). Catalysed by nicotinate-nucleotide adenylyltransferase: DIP1775.
5) Deamino-NAD+ <=> NAD+. ATP + Deamino-NAD+ + Ammonia <=> AMP + Diphosphate + NAD+ (R00189, EC 6.3.1.5). Catalysed by NAD+ synthase: nadE (DIP1873).

Coenzyme A biosynthesis, pantothenate => CoA (module M00120, complete in this genome):
1) Pantothenate <=> D-4'-Phosphopantothenate. ATP + Pantothenate <=> ADP + D-4'-Phosphopantothenate (R03018, EC 2.7.1.33). Catalysed by type I pantothenate kinase: coaA (DIP0931).
2) D-4'-Phosphopantothenate <=> (R)-4'-Phosphopantothenoyl-L-cysteine. CTP + D-4'-Phosphopantothenate + L-Cysteine <=> CMP + Diphosphate + (R)-4'-Phosphopantothenoyl-L-cysteine (R04231, EC 6.3.2.5). Catalysed by phosphopantothenoylcysteine decarboxylase / phosphopantothenate---cysteine ligase: dfp (DIP1326).
3) (R)-4'-Phosphopantothenoyl-L-cysteine <=> Pantetheine 4'-phosphate. (R)-4'-Phosphopantothenoyl-L-cysteine <=> Pantetheine 4'-phosphate + CO2 (R03269, EC 4.1.1.36). Catalysed by phosphopantothenoylcysteine decarboxylase / phosphopantothenate---cysteine ligase: dfp.
4) Pantetheine 4'-phosphate <=> Dephospho-CoA. ATP + Pantetheine 4'-phosphate <=> Diphosphate + Dephospho-CoA (R03035, EC 2.7.7.3). Catalysed by pantetheine-phosphate adenylyltransferase: coaD (DIP1139).
5) Dephospho-CoA <=> CoA. ATP + Dephospho-CoA <=> ADP + CoA (R00130, EC 2.7.1.24). Catalysed by dephospho-CoA kinase: coaE (DIP1152).

Biotin biosynthesis, pimeloyl-ACP/CoA => biotin (module M00123, complete in this genome):
1) Pimeloyl-[acyl-carrier protein] <=> 8-Amino-7-oxononanoate. Pimeloyl-[acyl-carrier protein] + L-Alanine <=> 8-Amino-7-oxononanoate + Acyl-carrier protein + CO2 (R10124, EC 2.3.1.47). Catalysed by 8-amino-7-oxononanoate synthase: DIP1382.
2) New starting compound: Pimeloyl-CoA <=> 8-Amino-7-oxononanoate. Pimeloyl-CoA + L-Alanine <=> 8-Amino-7-oxononanoate + CoA + CO2 (R03210, EC 2.3.1.47). Catalysed by 8-amino-7-oxononanoate synthase: DIP1382.
3) 8-Amino-7-oxononanoate <=> 7,8-Diaminononanoate. S-Adenosyl-L-methionine + 8-Amino-7-oxononanoate <=> S-Adenosyl-4-methylthio-2-oxobutanoate + 7,8-Diaminononanoate (R03231, EC 2.6.1.62). Catalysed by adenosylmethionine---8-amino-7-oxononanoate aminotransferase: bioA (DIP1191).
4) 7,8-Diaminononanoate <=> Dethiobiotin. ATP + 7,8-Diaminononanoate + CO2 <=> ADP + Orthophosphate + Dethiobiotin (R03182, EC 6.3.3.3). Catalysed by dethiobiotin synthetase: bioD1 (DIP1189), bioD2 (DIP1192).
5) Dethiobiotin <=> Biotin. Dethiobiotin + Sulfur donor + 2 S-Adenosyl-L-methionine + 2 e- + 2 H+ <=> Biotin + 2 L-Methionine + 2 5'-Deoxyadenosine (R01078, EC 2.8.1.6). Catalysed by biotin synthase: bioB (DIP0105), DIP1124.

Galactofuranan biosynthesis, decaprenyl phosphate + UDP-GlcNAc (+ dTDP-Rha/UDP-Galf) => GL-5 (module M00888, complete in this genome):
1) Decaprenol phosphate + UDP-N-acetyl-D-glucosamine <=> GlcNAc-pyrophosphoryldecaprenol. UDP-N-acetyl-D-glucosamine + Decaprenol phosphate <=> UMP + GlcNAc-pyrophosphoryldecaprenol (R12075, EC 2.7.8.35). Catalysed by UDP-GlcNAc:undecaprenyl-phosphate/decaprenyl-phosphate GlcNAc-1-phosphate transferase: DIP1044.
2) GlcNAc-pyrophosphoryldecaprenol + dTDP-L-rhamnose <=> Rhamnosyl-N-acetyl-glucosaminyl-decaprenyl diphosphate. dTDP-L-rhamnose + GlcNAc-pyrophosphoryldecaprenol <=> dTDP + Rhamnosyl-N-acetyl-glucosaminyl-decaprenyl diphosphate (R12077, EC 2.4.1.289). Catalysed by N-acetylglucosaminyl-diphospho-decaprenol L-rhamnosyltransferase: DIP0681.
3) Rhamnosyl-N-acetyl-glucosaminyl-decaprenyl diphosphate + UDP-alpha-D-galactofuranose <=> Glycolipid 3. UDP-alpha-D-galactofuranose + Rhamnosyl-N-acetyl-glucosaminyl-decaprenyl diphosphate <=> UDP + Glycolipid 3 (R12078, EC 2.4.1.287). Catalysed by rhamnopyranosyl-N-acetylglucosaminyl-diphospho-decaprenol beta-1,3/1,4-galactofuranosyltransferase: DIP0168.
4) Glycolipid 3 <=> Glycolipid 4. UDP-alpha-D-galactofuranose + Glycolipid 3 <=> UDP + Glycolipid 4 (R12079, EC 2.4.1.287). Catalysed by rhamnopyranosyl-N-acetylglucosaminyl-diphospho-decaprenol beta-1,3/1,4-galactofuranosyltransferase: DIP0168.
5) Glycolipid 4 <=> Glycolipid 5. UDP-alpha-D-galactofuranose + Glycolipid 4 <=> UDP + Glycolipid 5 (R12080, EC 2.4.1.288). Catalysed by galactofuranosylgalactofuranosylrhamnosyl-N-acetylglucosaminyl-diphospho-decaprenol beta-1,5/1,6-galactofuranosyltransferase: DIP2198.

Adenine ribonucleotide biosynthesis, IMP => ADP,ATP (module M00049, complete in this genome):
1) IMP <=> N6-(1,2-Dicarboxyethyl)-AMP. GTP + IMP + L-Aspartate <=> GDP + Orthophosphate + N6-(1,2-Dicarboxyethyl)-AMP (R01135, EC 6.3.4.4). Catalysed by adenylosuccinate synthase: purA (DIP2063).
2) N6-(1,2-Dicarboxyethyl)-AMP <=> AMP. N6-(1,2-Dicarboxyethyl)-AMP <=> Fumarate + AMP (R01083, EC 4.3.2.2). Catalysed by adenylosuccinate lyase: purB.
3) AMP <=> ADP. ATP + AMP <=> 2 ADP (R00127, EC 2.7.4.3). Catalysed by adenylate kinase: adk (DIP0541).
4) ADP <=> ATP. ATP + NDP <=> ADP + Nucleoside triphosphate (R00331, EC 2.7.4.6). Catalysed by nucleoside-diphosphate kinase: ndk.

C1-unit interconversion, prokaryotes (module M00140, complete in this genome):
1) Tetrahydrofolate <=> 5,10-Methylenetetrahydrofolate. 5,10-Methylenetetrahydrofolate + Glycine + H2O <=> Tetrahydrofolate + L-Serine (R00945, EC 2.1.2.1). Catalysed by glycine hydroxymethyltransferase: glyA (DIP0932).
2) 5,10-Methylenetetrahydrofolate <=> 5,10-Methenyltetrahydrofolate. 5,10-Methylenetetrahydrofolate + NADP+ <=> 5,10-Methenyltetrahydrofolate + NADPH (R01220, EC 1.5.1.5). Catalysed by methylenetetrahydrofolate dehydrogenase (NADP+) / methenyltetrahydrofolate cyclohydrolase: folD (DIP0620).
3) 5,10-Methenyltetrahydrofolate <=> 10-Formyltetrahydrofolate. 5,10-Methenyltetrahydrofolate + H2O <=> 10-Formyltetrahydrofolate + H+ (R01655, EC 3.5.4.9). Catalysed by methylenetetrahydrofolate dehydrogenase (NADP+) / methenyltetrahydrofolate cyclohydrolase: folD.
4) 10-Formyltetrahydrofolate <=> Tetrahydrofolate. Tetrahydrofolate + Formate + ATP <=> ADP + Orthophosphate + 10-Formyltetrahydrofolate (R00943, EC 6.3.4.3). Catalysed by formate--tetrahydrofolate ligase: fhs (DIP1253).

UDP-Glc biosynthesis, Glc => UDP-Glc (module M00549, complete in this genome):
1) alpha-D-Glucose <=> alpha-D-Glucose 6-phosphate. Reaction R01786 (DIP0518, glk), as in step 1 of module M00001. Alternatively: Reaction R02189 (ppgK), as in step 1 of module M00001.
2) alpha-D-Glucose 6-phosphate <=> D-Glucose 1-phosphate. D-Glucose 1-phosphate <=> alpha-D-Glucose 6-phosphate (R00959, EC 5.4.2.2). Catalysed by phosphoglucomutase: pgm (DIP1882).
3) D-Glucose 1-phosphate <=> UDP-glucose. UTP + D-Glucose 1-phosphate <=> Diphosphate + UDP-glucose (R00289, EC 2.7.7.9). Catalysed by UTP--glucose-1-phosphate uridylyltransferase: DIP0862.

Galactose degradation, Leloir pathway, galactose => alpha-D-glucose-1P (module M00632, complete in this genome):
1) D-Galactose <=> alpha-D-Galactose (R10619, EC 5.1.3.3). Catalysed by aldose 1-epimerase: DIP1011.
2) alpha-D-Galactose <=> alpha-D-Galactose 1-phosphate. ATP + alpha-D-Galactose <=> ADP + alpha-D-Galactose 1-phosphate (R01092, EC 2.7.1.6). Catalysed by galactokinase: galK (DIP1015), DIP1674.
3) alpha-D-Galactose 1-phosphate + UDP-glucose <=> UDP-alpha-D-galactose + D-Glucose 1-phosphate. UDP-glucose + alpha-D-Galactose 1-phosphate <=> D-Glucose 1-phosphate + UDP-alpha-D-galactose (R00955, EC 2.7.7.12). Catalysed by UDPglucose--hexose-1-phosphate uridylyltransferase: galT (DIP1014).
4) UDP-alpha-D-galactose <=> UDP-glucose. UDP-glucose <=> UDP-alpha-D-galactose (R00291, EC 5.1.3.2). Catalysed by UDP-glucose 4-epimerase: galE (DIP1415).

Leucine biosynthesis, 2-oxoisovalerate => 2-oxoisocaproate (module M00432, complete in this genome):
1) 3-Methyl-2-oxobutanoic acid + Acetyl-CoA <=> alpha-Isopropylmalate. alpha-Isopropylmalate + CoA <=> Acetyl-CoA + 3-Methyl-2-oxobutanoic acid + H2O (R01213, EC 2.3.3.13). Catalysed by 2-isopropylmalate synthase: leuA (DIP0266).
2) alpha-Isopropylmalate => (2R,3S)-3-Isopropylmalate. alpha-Isopropylmalate <=> 2-Isopropylmaleate + H2O (R03968, EC 4.2.1.33). Catalysed by 3-isopropylmalate/(R)-2-methylmalate dehydratase large subunit: leuC (DIP1127); 3-isopropylmalate/(R)-2-methylmalate dehydratase small subunit: leuD (DIP1128). Then: (2R,3S)-3-Isopropylmalate <=> 2-Isopropylmaleate + H2O (R04001, EC 4.2.1.33). Catalysed by 3-isopropylmalate/(R)-2-methylmalate dehydratase large subunit: leuC; 3-isopropylmalate/(R)-2-methylmalate dehydratase small subunit: leuD.
3) (2R,3S)-3-Isopropylmalate <=> 4-Methyl-2-oxopentanoate. (2R,3S)-3-Isopropylmalate + NAD+ <=> (2S)-2-Isopropyl-3-oxosuccinate + NADH + H+ (R04426, EC 1.1.1.85). Catalysed by 3-isopropylmalate dehydrogenase: leuB (DIP1105). Then: 4-Methyl-2-oxopentanoate + CO2 <=> (2S)-2-Isopropyl-3-oxosuccinate (R01652). Non-enzymatic.

dTDP-L-Rha biosynthesis, Glc-1P => dTDP-L-Rha (module M00793, complete in this genome):
1) D-Glucose 1-phosphate <=> dTDP-glucose. dTTP + D-Glucose 1-phosphate <=> Diphosphate + dTDP-glucose (R02328, EC 2.7.7.24). Catalysed by glucose-1-phosphate thymidylyltransferase: rfbA (DIP0360).
2) dTDP-glucose <=> dTDP-4-oxo-6-deoxy-D-glucose. dTDP-glucose <=> dTDP-4-oxo-6-deoxy-D-glucose + H2O (R06513, EC 4.2.1.46). Catalysed by dTDP-glucose 4,6-dehydratase: rmlB (DIP0362).
3) dTDP-4-oxo-6-deoxy-D-glucose <=> dTDP-4-dehydro-beta-L-rhamnose (R06514, EC 5.1.3.13). Catalysed by dTDP-4-dehydrorhamnose 3,5-epimerase/reductase: DIP0361.
4) dTDP-4-dehydro-beta-L-rhamnose <=> dTDP-L-rhamnose. dTDP-L-rhamnose + NADP+ <=> dTDP-4-dehydro-beta-L-rhamnose + NADPH + H+ (R02777, EC 1.1.1.133). Catalysed by dTDP-4-dehydrorhamnose 3,5-epimerase/reductase: DIP0361.

Lipoic acid biosynthesis, plants and bacteria, octanoyl-ACP => dihydrolipoyl-E2/H (module M00881, complete in this genome):
1) Octanoyl-[acp] <=> [Lipoyl-carrier protein E2]-N6-octanoyl-L-lysine. Octanoyl-[acp] + Lipoyl-carrier protein E2 <=> [Lipoyl-carrier protein E2]-N6-octanoyl-L-lysine + Acyl-carrier protein (R12427, EC 2.3.1.181). Catalysed by lipoyl(octanoyl) transferase: lipB (DIP1640).
2) [Lipoyl-carrier protein E2]-N6-octanoyl-L-lysine <=> Enzyme N6-(dihydrolipoyl)lysine. [Lipoyl-carrier protein E2]-N6-octanoyl-L-lysine + [Fe-S] cluster scaffold protein carrying a [4Fe-4S]2+ cluster + 2 S-Adenosyl-L-methionine + 2 Reduced [2Fe-2S] ferredoxin + 8 H+ <=> Enzyme N6-(dihydrolipoyl)lysine + [Fe-S] cluster scaffold protein + 2 Hydrogen sulfide + 4 Fe2+ + 2 L-Methionine + 2 5'-Deoxyadenosine + 2 Oxidized [2Fe-2S] ferredoxin (R12423, EC 2.8.1.8). Catalysed by lipoyl synthase: lipA (DIP1641).
3) From the substrate of step 1: Octanoyl-[acp] <=> [Glycine cleavage system H]-N6-octanoyl-L-lysine. Octanoyl-[acp] + Glycine cleavage system H <=> [Glycine cleavage system H]-N6-octanoyl-L-lysine + Acyl-carrier protein (R12428, EC 2.3.1.181). Catalysed by lipoyl(octanoyl) transferase: lipB.
4) [Glycine cleavage system H]-N6-octanoyl-L-lysine <=> Dihydrolipoylprotein. [Glycine cleavage system H]-N6-octanoyl-L-lysine + [Fe-S] cluster scaffold protein carrying a [4Fe-4S]2+ cluster + 2 S-Adenosyl-L-methionine + 2 Reduced [2Fe-2S] ferredoxin + 8 H+ <=> Dihydrolipoylprotein + [Fe-S] cluster scaffold protein + 2 Hydrogen sulfide + 4 Fe2+ + 2 L-Methionine + 2 5'-Deoxyadenosine + 2 Oxidized [2Fe-2S] ferredoxin (R12424, EC 2.8.1.8). Catalysed by lipoyl synthase: lipA.

Serine biosynthesis, glycerate-3P => serine (module M00020, complete in this genome):
1) 3-Phospho-D-glycerate <=> 3-Phosphonooxypyruvate. 3-Phospho-D-glycerate + NAD+ <=> 3-Phosphonooxypyruvate + NADH + H+ (R01513, EC 1.1.1.95). Catalysed by D-3-phosphoglycerate dehydrogenase / 2-oxoglutarate reductase: serA (DIP1104).
2) 3-Phosphonooxypyruvate <=> O-Phospho-L-serine. O-Phospho-L-serine + 2-Oxoglutarate <=> 3-Phosphonooxypyruvate + L-Glutamate (R04173, EC 2.6.1.52). Catalysed by phosphoserine aminotransferase: DIP0784.
3) O-Phospho-L-serine <=> L-Serine. O-Phospho-L-serine + H2O <=> L-Serine + Orthophosphate (R00582, EC 3.1.3.3). Catalysed by phosphoserine phosphatase: DIP1863.

C10-C20 isoprenoid biosynthesis, bacteria (module M00364, complete in this genome):
1) Dimethylallyl diphosphate + Isopentenyl diphosphate <=> Geranyl diphosphate. Dimethylallyl diphosphate + Isopentenyl diphosphate <=> Diphosphate + Geranyl diphosphate (R01658, EC 2.5.1.1). Catalysed by geranylgeranyl diphosphate synthase, type I: DIP1612.
2) Geranyl diphosphate + Isopentenyl diphosphate <=> trans,trans-Farnesyl diphosphate. Geranyl diphosphate + Isopentenyl diphosphate <=> Diphosphate + trans,trans-Farnesyl diphosphate (R02003, EC 2.5.1.10). Catalysed by geranylgeranyl diphosphate synthase, type I: DIP1612.
3) trans,trans-Farnesyl diphosphate + Isopentenyl diphosphate <=> Geranylgeranyl diphosphate. trans,trans-Farnesyl diphosphate + Isopentenyl diphosphate <=> Diphosphate + Geranylgeranyl diphosphate (R02061, EC 2.5.1.29). Catalysed by geranylgeranyl diphosphate synthase, type I: DIP1612.

Proline biosynthesis, glutamate => proline (module M00015, complete in this genome):
1) L-Glutamate <=> L-Glutamyl 5-phosphate. ATP + L-Glutamate <=> ADP + L-Glutamyl 5-phosphate (R00239, EC 2.7.2.11). Catalysed by glutamate 5-kinase: proB (DIP1777).
2) L-Glutamyl 5-phosphate <=> L-Glutamate 5-semialdehyde. L-Glutamate 5-semialdehyde + Orthophosphate + NADP+ <=> L-Glutamyl 5-phosphate + NADPH + H+ (R03313, EC 1.2.1.41). Catalysed by glutamate-5-semialdehyde dehydrogenase: proA (DIP1776).
3) L-Glutamate 5-semialdehyde <=> (S)-1-Pyrroline-5-carboxylate. L-Glutamate 5-semialdehyde <=> (S)-1-Pyrroline-5-carboxylate + H2O (R03314). Non-enzymatic.
